# Histidine metabolism - Pandoraea sp. XY-2
KEGG pathway pand00340
Organism: Pandoraea sp. XY-2 (Prokaryotes > Bacteria > Betaproteobacteria > Pandoraea)
The steps and any description are KEGG's general ones. This genome's genes are matched to them by orthology.
Class: Metabolism > Amino acid metabolism

Histidine biosynthesis, PRPP => histidine (module M00026, complete in this genome)
Step 1: 5-Phospho-alpha-D-ribose 1-diphosphate <=> 1-(5-Phospho-D-ribosyl)-ATP. 1-(5-Phospho-D-ribosyl)-ATP + Diphosphate <=> ATP + 5-Phospho-alpha-D-ribose 1-diphosphate (R01071, EC 2.4.2.17). Catalysed by ATP phosphoribosyltransferase: DRB87_21055; ATP phosphoribosyltransferase regulatory subunit: DRB87_09125.
Step 2: 1-(5-Phospho-D-ribosyl)-ATP => Phosphoribosyl-AMP. 1-(5-Phospho-D-ribosyl)-ATP + H2O <=> Phosphoribosyl-AMP + Diphosphate (R04035, EC 3.6.1.31). Catalysed by phosphoribosyl-ATP pyrophosphohydrolase: DRB87_21005.
Step 3: Phosphoribosyl-AMP => 5-(5-Phospho-D-ribosylaminoformimino)-1-(5-phosphoribosyl)-imidazole-4-carboxamide. Phosphoribosyl-AMP + H2O <=> 5-(5-Phospho-D-ribosylaminoformimino)-1-(5-phosphoribosyl)-imidazole-4-carboxamide (R04037, EC 3.5.4.19). Catalysed by phosphoribosyl-AMP cyclohydrolase: DRB87_21010.
Step 4: 5-(5-Phospho-D-ribosylaminoformimino)-1-(5-phosphoribosyl)-imidazole-4-carboxamide <=> N-(5'-Phospho-D-1'-ribulosylformimino)-5-amino-1-(5''-phospho-D-ribosyl)-4-imidazolecarboxamide (R04640, EC 5.3.1.16). Catalysed by phosphoribosylformimino-5-aminoimidazole carboxamide ribotide isomerase: DRB87_21020.
Step 5: N-(5'-Phospho-D-1'-ribulosylformimino)-5-amino-1-(5''-phospho-D-ribosyl)-4-imidazolecarboxamide => D-erythro-1-(Imidazol-4-yl)glycerol 3-phosphate. N-(5'-Phospho-D-1'-ribulosylformimino)-5-amino-1-(5''-phospho-D-ribosyl)-4-imidazolecarboxamide + L-Glutamine <=> D-erythro-1-(Imidazol-4-yl)glycerol 3-phosphate + 1-(5'-Phosphoribosyl)-5-amino-4-imidazolecarboxamide + L-Glutamate (R04558, EC 4.3.2.10). Catalysed by imidazole glycerol-phosphate synthase subunit HisF: DRB87_21980, DRB87_21015; imidazole glycerol-phosphate synthase subunit HisH: hisH (DRB87_21985), DRB87_21025.
Step 6: D-erythro-1-(Imidazol-4-yl)glycerol 3-phosphate => 3-(Imidazol-4-yl)-2-oxopropyl phosphate. D-erythro-1-(Imidazol-4-yl)glycerol 3-phosphate <=> 3-(Imidazol-4-yl)-2-oxopropyl phosphate + H2O (R03457, EC 4.2.1.19). Catalysed by imidazoleglycerol-phosphate dehydratase: DRB87_21035.
Step 7: 3-(Imidazol-4-yl)-2-oxopropyl phosphate <=> L-Histidinol phosphate. L-Histidinol phosphate + 2-Oxoglutarate <=> 3-(Imidazol-4-yl)-2-oxopropyl phosphate + L-Glutamate (R03243, EC 2.6.1.9). Catalysed by histidinol-phosphate aminotransferase: DRB87_21040, DRB87_08780.
Step 8: L-Histidinol phosphate => L-Histidinol. L-Histidinol phosphate + H2O <=> L-Histidinol + Orthophosphate (R03013, EC 3.1.3.15). Catalysed by histidinol-phosphatase: hisN (DRB87_07005).
Step 9: L-Histidinol => L-Histidinal. L-Histidinol + NAD+ <=> L-Histidinal + NADH + H+ (R03012, EC 1.1.1.23). Catalysed by histidinol dehydrogenase: hisD (DRB87_21050).
Step 10: L-Histidinal => L-Histidine. L-Histidinal + H2O + NAD+ <=> L-Histidine + NADH + H+ (R01163, EC 1.1.1.23). Catalysed by histidinol dehydrogenase: hisD.

Histidine degradation, histidine => N-formiminoglutamate => glutamate (module M00045, partly present)
Step 1: L-Histidine => Urocanate. L-Histidine <=> Urocanate + Ammonia (R01168, EC 4.3.1.3). Catalysed by histidine ammonia-lyase: DRB87_12580, hutH (DRB87_11910).
Step 2: Urocanate => 4-Imidazolone-5-propanoate. 4-Imidazolone-5-propanoate <=> Urocanate + H2O (R02914, EC 4.2.1.49). Catalysed by urocanate hydratase: hutU (DRB87_11905).
Step 3: 4-Imidazolone-5-propanoate => N-Formimino-L-glutamate. Reaction R02288. No gene is listed for this step.
Step 4: N-Formimino-L-glutamate => N-Formyl-L-glutamate. Reaction R02286. No gene is listed for this step.
Step 5: N-Formyl-L-glutamate => L-Glutamate. Reaction R00525. No gene is listed for this step.
Alternative to steps 4-5: N-Formimino-L-glutamate => L-Glutamate. N-Formimino-L-glutamate + H2O <=> L-Glutamate + Formamide (R02285, EC 3.5.3.8). Catalysed by formiminoglutamase: hutG (DRB87_16325), DRB87_11925.

Further reactions
L-Histidine => Hercynine. L-Histidine + 3 S-Adenosyl-L-methionine + H+ <=> Hercynine + 3 S-Adenosyl-L-homocysteine (R01169, EC 2.1.1.44). Catalysed by L-histidine Nalpha-methyltransferase: egtD (DRB87_18470).
Imidazole-4-acetaldehyde => Imidazole-4-acetate. Imidazole-4-acetaldehyde + NAD+ + H2O <=> Imidazole-4-acetate + NADH + H+ (R04065, EC 1.2.1.3). Catalysed by aldehyde dehydrogenase (NAD+): DRB87_06495, DRB87_06025, DRB87_11540, DRB87_10475, DRB87_15820.

Modules complete in this genome
Histidine biosynthesis, PRPP => histidine (M00026)
